AGORA2 Staphylococcus aureus M0999: Pentose and glucuronate interconversions
Organism: Staphylococcus aureus M0999
3 reactions and 3 genes.

reaction | equation | compartment | EC | gene rule | PMID
L-arabinitol:NADP oxidoreductase | L-arabinitol + NADP+ <=> L-arabinose + H+ + NADPH | cytosol | 1.1.1.21 | U3Y_RS12455 or U3Y_RS07265 | -
L-ribulose-5-phosphate 3-epimerase | L-Ribulose 5-phosphate <=> L-Xylulose 5-phosphate | cytosol | 5.1.3.22, 5.-.-.- | 1158706.3.1131_38.peg | -
UDPglucoseNAD+ oxidoreductase | H2O + 2 NAD+ + UDPglucose <=> 3 H+ + 2 NADH + UDP-D-glucuronate | cytosol | 1.1.1.22 | - | -

Genes: U3Y_RS12455, U3Y_RS07265, 1158706.3.1131_38.peg